Pathway: Fatty acid metabolism - Pongo abelii (Sumatran orangutan) (part 2 of 2)
KEGG pathway pon01212
Organism: Pongo abelii (Sumatran orangutan) (Eukaryotes > Animals > Mammals > Primates)
The steps and any description are KEGG's general ones. This genome's genes are matched to them by orthology.

## beta-Oxidation (module M00087, complete in this genome)
25) Butanoyl-CoA <=> Crotonoyl-CoA. Butanoyl-CoA + FAD <=> FADH2 + Crotonoyl-CoA (R01175, EC 1.3.3.6, 1.3.8.1, 1.3.8.7). Catalysed by acyl-CoA oxidase: ACOX1, ACOX3; butyryl-CoA dehydrogenase: ACADS; acyl-CoA dehydrogenase: ACADM; short-chain 2-methylacyl-CoA dehydrogenase: ACADSB.
26) Crotonoyl-CoA <=> (S)-3-Hydroxybutanoyl-CoA. (S)-3-Hydroxybutanoyl-CoA <=> Crotonoyl-CoA + H2O (R03026, EC 4.2.1.17). Catalysed by enoyl-CoA hydratase: ECHS1; enoyl-CoA hydratase / 3-hydroxyacyl-CoA dehydrogenase / 3,2-trans-enoyl-CoA isomerase: EHHADH; enoyl-CoA hydratase / long-chain 3-hydroxyacyl-CoA dehydrogenase: HADHA.
27) (S)-3-Hydroxybutanoyl-CoA <=> Acetoacetyl-CoA. (S)-3-Hydroxybutanoyl-CoA + NAD+ <=> Acetoacetyl-CoA + NADH + H+ (R01975, EC 1.1.1.35). Catalysed by 3-hydroxyacyl-CoA dehydrogenase: HADH; enoyl-CoA hydratase / 3-hydroxyacyl-CoA dehydrogenase / 3,2-trans-enoyl-CoA isomerase: EHHADH.
28) Acetoacetyl-CoA <=> Acetyl-CoA. 2 Acetyl-CoA <=> CoA + Acetoacetyl-CoA (R00238, EC 2.3.1.16, 2.3.1.9). Catalysed by acetyl-CoA C-acetyltransferase: ACAT2, ACAT1; acetyl-CoA acyltransferase 2: ACAA2; acetyl-CoA acyltransferase: HADHB; acetyl-CoA acyltransferase 1: ACAA1.

## Fatty acid elongation in mitochondria (module M00085, complete in this genome)
1) Acyl-CoA + Acetyl-CoA => 3-Oxoacyl-CoA. Acyl-CoA + Acetyl-CoA <=> CoA + 3-Oxoacyl-CoA (R00391, EC 2.3.1.16). Catalysed by acetyl-CoA acyltransferase 2: ACAA2; acetyl-CoA acyltransferase: HADHB.
2) 3-Oxoacyl-CoA => (3S)-3-Hydroxyacyl-CoA. (3S)-3-Hydroxyacyl-CoA + NAD+ <=> 3-Oxoacyl-CoA + NADH + H+ (R01778, EC 1.1.1.211, 1.1.1.35). Catalysed by 3-hydroxyacyl-CoA dehydrogenase: HADH; enoyl-CoA hydratase / long-chain 3-hydroxyacyl-CoA dehydrogenase: HADHA.
3) (3S)-3-Hydroxyacyl-CoA => trans-2,3-Dehydroacyl-CoA. (3S)-3-Hydroxyacyl-CoA <=> trans-2,3-Dehydroacyl-CoA + H2O (R02685, EC 4.2.1.17). Catalysed by enoyl-CoA hydratase: ECHS1; enoyl-CoA hydratase / long-chain 3-hydroxyacyl-CoA dehydrogenase: HADHA.
4) trans-2,3-Dehydroacyl-CoA => Acyl-CoA. Acyl-CoA + NADP+ <=> trans-2,3-Dehydroacyl-CoA + NADPH + H+ (R07162, EC 1.3.1.38). Catalysed by mitochondrial enoyl-[acyl-carrier protein] reductase / trans-2-enoyl-CoA reductase: MECR.
5) From the substrate of step 1: Butanoyl-CoA + Acetyl-CoA <=> 3-Oxohexanoyl-CoA. Reaction R01177 (ACAT2, ACAT1, ACAA2, HADHB, ACAA1), as in step 24 of module M00087.
6) 3-Oxohexanoyl-CoA <=> (S)-Hydroxyhexanoyl-CoA. Reaction R04748 (HADH, EHHADH, HADHA), as in step 23 of module M00087.
7) (S)-Hydroxyhexanoyl-CoA <=> trans-Hex-2-enoyl-CoA. Reaction R04749 (ECHS1, EHHADH, HADHA), as in step 22 of module M00087.
8) trans-Hex-2-enoyl-CoA => Hexanoyl-CoA. trans-Hex-2-enoyl-CoA + NADPH + H+ <=> Hexanoyl-CoA + NADP+ (R06985, EC 1.3.1.38). Catalysed by mitochondrial enoyl-[acyl-carrier protein] reductase / trans-2-enoyl-CoA reductase: MECR.
9) Hexanoyl-CoA + Acetyl-CoA <=> 3-Oxooctanoyl-CoA. Reaction R04747 (ACAA2, HADHB, ACAA1), as in step 20 of module M00087.
10) 3-Oxooctanoyl-CoA <=> (S)-3-Hydroxyoctanoyl-CoA. Reaction R04745 (HADH, EHHADH, HADHA), as in step 19 of module M00087.
11) (S)-3-Hydroxyoctanoyl-CoA <=> trans-Oct-2-enoyl-CoA. Reaction R04746 (ECHS1, EHHADH, HADHA), as in step 18 of module M00087.
12) trans-Oct-2-enoyl-CoA => Octanoyl-CoA. Octanoyl-CoA + NADP+ <=> trans-Oct-2-enoyl-CoA + NADPH + H+ (R03776, EC 1.3.1.38). Catalysed by mitochondrial enoyl-[acyl-carrier protein] reductase / trans-2-enoyl-CoA reductase: MECR.
13) Octanoyl-CoA + Acetyl-CoA <=> 3-Oxodecanoyl-CoA. Reaction R03778 (ACAA2, HADHB, ACAA1), as in step 16 of module M00087.
14) 3-Oxodecanoyl-CoA <=> (S)-Hydroxydecanoyl-CoA. Reaction R04743 (HADH, EHHADH, HADHA), as in step 15 of module M00087.
15) (S)-Hydroxydecanoyl-CoA <=> trans-Dec-2-enoyl-CoA. Reaction R04744 (ECHS1, EHHADH, HADHA), as in step 14 of module M00087.
16) trans-Dec-2-enoyl-CoA => Decanoyl-CoA. Decanoyl-CoA + NADP+ <=> trans-Dec-2-enoyl-CoA + NADPH + H+ (R04753, EC 1.3.1.38). Catalysed by mitochondrial enoyl-[acyl-carrier protein] reductase / trans-2-enoyl-CoA reductase: MECR.
17) Decanoyl-CoA + Acetyl-CoA <=> 3-Oxododecanoyl-CoA. Reaction R04742 (ACAA2, HADHB, ACAA1), as in step 12 of module M00087.
18) 3-Oxododecanoyl-CoA <=> (S)-3-Hydroxydodecanoyl-CoA. Reaction R04741 (HADH, EHHADH, HADHA), as in step 11 of module M00087.
19) (S)-3-Hydroxydodecanoyl-CoA <=> 2-trans-Dodecenoyl-CoA. Reaction R04170 (ECHS1, EHHADH, HADHA), as in step 10 of module M00087.
20) 2-trans-Dodecenoyl-CoA => Lauroyl-CoA. Lauroyl-CoA + NADP+ <=> 2-trans-Dodecenoyl-CoA + NADPH + H+ (R03856, EC 1.3.1.38). Catalysed by mitochondrial enoyl-[acyl-carrier protein] reductase / trans-2-enoyl-CoA reductase: MECR.
21) Lauroyl-CoA + Acetyl-CoA <=> 3-Oxotetradecanoyl-CoA. Reaction R03858 (ACAA2, HADHB, ACAA1), as in step 8 of module M00087.
22) 3-Oxotetradecanoyl-CoA <=> (S)-3-Hydroxytetradecanoyl-CoA. Reaction R04739 (HADH, EHHADH, HADHA), as in step 7 of module M00087.
23) (S)-3-Hydroxytetradecanoyl-CoA <=> trans-Tetradec-2-enoyl-CoA. Reaction R04740 (ECHS1, EHHADH, HADHA), as in step 6 of module M00087.
24) trans-Tetradec-2-enoyl-CoA => Tetradecanoyl-CoA. Tetradecanoyl-CoA + NADP+ <=> trans-Tetradec-2-enoyl-CoA + NADPH + H+ (R03989, EC 1.3.1.38). Catalysed by mitochondrial enoyl-[acyl-carrier protein] reductase / trans-2-enoyl-CoA reductase: MECR.
25) Tetradecanoyl-CoA + Acetyl-CoA <=> 3-Oxopalmitoyl-CoA. Reaction R03991 (ACAA2, HADHB, ACAA1), as in step 4 of module M00087.
26) 3-Oxopalmitoyl-CoA <=> (S)-3-Hydroxyhexadecanoyl-CoA. Reaction R04737 (HADH, EHHADH, HADHA), as in step 3 of module M00087.
27) (S)-3-Hydroxyhexadecanoyl-CoA <=> trans-Hexadec-2-enoyl-CoA. Reaction R04738 (ECHS1, EHHADH, HADHA), as in step 2 of module M00087.
28) trans-Hexadec-2-enoyl-CoA => Palmitoyl-CoA. Palmitoyl-CoA + NADP+ <=> trans-Hexadec-2-enoyl-CoA + NADPH + H+ (R01278, EC 1.3.1.38). Catalysed by mitochondrial enoyl-[acyl-carrier protein] reductase / trans-2-enoyl-CoA reductase: MECR.

## beta-Oxidation, peroxisome, VLCFA (module M00861, complete in this genome)
1) (6Z,9Z,12Z,15Z,18Z,21Z)-Tetracosahexaenoyl-CoA => (2E,6Z,9Z,12Z,15Z,18Z,21Z)-Tetracosaheptaenoyl-CoA. (6Z,9Z,12Z,15Z,18Z,21Z)-Tetracosahexaenoyl-CoA + Oxygen <=> (2E,6Z,9Z,12Z,15Z,18Z,21Z)-Tetracosaheptaenoyl-CoA + Hydrogen peroxide (R07934, EC 1.3.3.6). Catalysed by acyl-CoA oxidase: ACOX1, ACOX3.
2) (2E,6Z,9Z,12Z,15Z,18Z,21Z)-Tetracosaheptaenoyl-CoA => (3R,6Z,9Z,12Z,15Z,18Z,21Z)-3-Hydroxytetracosahexaenoyl-CoA. (3R,6Z,9Z,12Z,15Z,18Z,21Z)-3-Hydroxytetracosahexaenoyl-CoA <=> (2E,6Z,9Z,12Z,15Z,18Z,21Z)-Tetracosaheptaenoyl-CoA + H2O (R07935, EC 4.2.1.119). Catalysed by (3R)-3-hydroxyacyl-CoA dehydrogenase / 3a,7a,12a-trihydroxy-5b-cholest-24-enoyl-CoA hydratase / enoyl-CoA hydratase 2: HSD17B4 (100448539).
3) (3R,6Z,9Z,12Z,15Z,18Z,21Z)-3-Hydroxytetracosahexaenoyl-CoA => (6Z,9Z,12Z,15Z,18Z,21Z)-3-Oxotetracosahexaenoyl-CoA. (3R,6Z,9Z,12Z,15Z,18Z,21Z)-3-Hydroxytetracosahexaenoyl-CoA + NAD+ <=> (6Z,9Z,12Z,15Z,18Z,21Z)-3-Oxotetracosahexaenoyl-CoA + NADH + H+ (R07936, EC 1.1.1.-). Catalysed by (3R)-3-hydroxyacyl-CoA dehydrogenase / 3a,7a,12a-trihydroxy-5b-cholest-24-enoyl-CoA hydratase / enoyl-CoA hydratase 2: HSD17B4.
4) (6Z,9Z,12Z,15Z,18Z,21Z)-3-Oxotetracosahexaenoyl-CoA => (4Z,7Z,10Z,13Z,16Z,19Z)-Docosahexaenoyl-CoA. (4Z,7Z,10Z,13Z,16Z,19Z)-Docosahexaenoyl-CoA + Acetyl-CoA <=> CoA + (6Z,9Z,12Z,15Z,18Z,21Z)-3-Oxotetracosahexaenoyl-CoA (R07937, EC 2.3.1.16, 2.3.1.176). Catalysed by acetyl-CoA acyltransferase 1: ACAA1; sterol carrier protein 2: SCP2 (100173072).
5) New starting compound: (6Z,9Z,12Z,15Z,18Z)-Tetracosapentaenoyl-CoA => (2E,6Z,9Z,12Z,15Z,18Z)-Tetracosahexaenoyl-CoA. (6Z,9Z,12Z,15Z,18Z)-Tetracosapentaenoyl-CoA + Oxygen <=> (2E,6Z,9Z,12Z,15Z,18Z)-Tetracosahexaenoyl-CoA + Hydrogen peroxide (R07950, EC 1.3.3.6). Catalysed by acyl-CoA oxidase: ACOX1, ACOX3.
6) (2E,6Z,9Z,12Z,15Z,18Z)-Tetracosahexaenoyl-CoA => (3R,6Z,9Z,12Z,15Z,18Z)-3-Hydroxytetracosapentaenoyl-CoA. (3R,6Z,9Z,12Z,15Z,18Z)-3-Hydroxytetracosapentaenoyl-CoA <=> (2E,6Z,9Z,12Z,15Z,18Z)-Tetracosahexaenoyl-CoA + H2O (R07951, EC 4.2.1.119). Catalysed by (3R)-3-hydroxyacyl-CoA dehydrogenase / 3a,7a,12a-trihydroxy-5b-cholest-24-enoyl-CoA hydratase / enoyl-CoA hydratase 2: HSD17B4.
7) (3R,6Z,9Z,12Z,15Z,18Z)-3-Hydroxytetracosapentaenoyl-CoA => (6Z,9Z,12Z,15Z,18Z)-3-Oxotetracosapentaenoyl-CoA. (3R,6Z,9Z,12Z,15Z,18Z)-3-Hydroxytetracosapentaenoyl-CoA + NAD+ <=> (6Z,9Z,12Z,15Z,18Z)-3-Oxotetracosapentaenoyl-CoA + NADH + H+ (R07952, EC 1.1.1.-). Catalysed by (3R)-3-hydroxyacyl-CoA dehydrogenase / 3a,7a,12a-trihydroxy-5b-cholest-24-enoyl-CoA hydratase / enoyl-CoA hydratase 2: HSD17B4.
8) (6Z,9Z,12Z,15Z,18Z)-3-Oxotetracosapentaenoyl-CoA => (4Z,7Z,10Z,13Z,16Z)-Docosapentaenoyl-CoA. (4Z,7Z,10Z,13Z,16Z)-Docosapentaenoyl-CoA + Acetyl-CoA <=> CoA + (6Z,9Z,12Z,15Z,18Z)-3-Oxotetracosapentaenoyl-CoA (R07953, EC 2.3.1.16, 2.3.1.176). Catalysed by acetyl-CoA acyltransferase 1: ACAA1; sterol carrier protein 2: SCP2.

## Fatty acid biosynthesis, initiation (module M00082, complete in this genome)
1) Acetyl-CoA => Malonyl-CoA. ATP + Acetyl-CoA + HCO3- <=> ADP + Orthophosphate + Malonyl-CoA (R00742, EC 6.4.1.2). Catalysed by acetyl-CoA carboxylase / biotin carboxylase 1: ACACA (100454760).
2) Malonyl-CoA => Malonyl-[acyl-carrier protein]. Malonyl-CoA + Acyl-carrier protein <=> CoA + Malonyl-[acyl-carrier protein] (R01626, EC 2.3.1.39, 2.3.1.85). Catalysed by [acyl-carrier-protein] S-malonyltransferase: MCAT (100437746); fatty acid synthase, animal type: FASN.
3) From the substrate of step 1: Acetyl-CoA => Acetyl-[acyl-carrier protein]. Acetyl-CoA + Acyl-carrier protein <=> CoA + Acetyl-[acyl-carrier protein] (R01624, EC 2.3.1.85). Catalysed by fatty acid synthase, animal type: FASN.
4) Acetyl-[acyl-carrier protein] + Malonyl-[acyl-carrier protein] => Acetoacetyl-[acp]. Reaction R04355 (FASN, OXSM), as in step 1 of module M00083.

## Further reactions
- Hexadecanoic acid => Palmitoyl-CoA. ATP + Hexadecanoic acid + CoA <=> AMP + Palmitoyl-CoA + Diphosphate (R01280, EC 6.2.1.3). Catalysed by long-chain-fatty-acid---CoA ligase: ACSL1 (100172543), ACSL3 (100174659), ACSL5 (100434441), ACSL6 (100445181), ACSL4 (100462347); long-chain-fatty-acid---CoA ligase: ACSBG2 (100436595), ACSBG1 (100452401).
- Hexadecanoyl-[acp] => Hexadecanoic acid. Hexadecanoyl-[acp] + H2O <=> Acyl-carrier protein + Hexadecanoic acid (R01706, EC 2.3.1.85). Catalysed by fatty acid synthase, animal type: FASN.
- Hexadecanoyl-[acp] => 3-Oxostearoyl-[acp]. Hexadecanoyl-[acp] + Malonyl-[acyl-carrier protein] <=> 3-Oxostearoyl-[acp] + Acyl-carrier protein + CO2 (R07762, EC 2.3.1.179, 2.3.1.199). Catalysed by 3-oxoacyl-[acyl-carrier-protein] synthase II: OXSM; elongation of very long chain fatty acids protein 6: ELOVL6 (100456341), 112129932.
- Palmitoyl-CoA => Hexadecanoic acid. Palmitoyl-CoA + H2O <=> CoA + Hexadecanoic acid (R01274, EC 3.1.2.22). Catalysed by palmitoyl-protein thioesterase: PPT1 (100174770), PPT2 (100434271).
- Palmitoyl-CoA => 3-Oxostearoyl-CoA. Malonyl-CoA + Palmitoyl-CoA <=> 3-Oxostearoyl-CoA + CoA + CO2 (R07758, EC 2.3.1.199). Catalysed by elongation of very long chain fatty acids protein 6: ELOVL6, 112129932.
- 3-Oxostearoyl-CoA => 3-Hydroxyoctadecanoyl-CoA. 3-Oxostearoyl-CoA + NADPH + H+ <=> 3-Hydroxyoctadecanoyl-CoA + NADP+ (R07759, EC 1.1.1.330). Catalysed by 17beta-estradiol 17-dehydrogenase / very-long-chain 3-oxoacyl-CoA reductase: HSD17B12 (100439025).
- 3-Hydroxyoctadecanoyl-CoA => (2E)-Octadecenoyl-CoA. 3-Hydroxyoctadecanoyl-CoA <=> (2E)-Octadecenoyl-CoA + H2O (R07760, EC 4.2.1.134). Catalysed by very-long-chain (3R)-3-hydroxyacyl-CoA dehydratase: HACD2 (100172398), HACD3 (100174644), HACD4 (100442069), HACD1 (100446614).
- (2E)-Octadecenoyl-CoA => Stearoyl-CoA. (2E)-Octadecenoyl-CoA + NADPH + H+ <=> Stearoyl-CoA + NADP+ (R07761, EC 1.3.1.93). Catalysed by very-long-chain enoyl-CoA reductase: TECR (100440904).
- Links Stearoyl-CoA and Oleoyl-CoA. Stearoyl-CoA + 2 Ferrocytochrome b5 + Oxygen + 2 H+ <=> Oleoyl-CoA + 2 Ferricytochrome b5 + 2 H2O (R02222, EC 1.14.19.1). Catalysed by stearoyl-CoA desaturase (Delta-9 desaturase): SCD (100172656), SCD5 (100443482), 103889577.
- Linoleoyl-CoA => gamma-Linolenoyl-CoA. Linoleoyl-CoA + 2 Ferrocytochrome b5 + Oxygen + 2 H+ <=> gamma-Linolenoyl-CoA + 2 Ferricytochrome b5 + 2 H2O (R03814, EC 1.14.19.3). Catalysed by acyl-CoA 6-desaturase (Delta-6 desaturase): FADS2 (100190814).
- (9Z,12Z,15Z)-Octadecatrienoyl-CoA => (6Z,9Z,12Z,15Z)-Octadecatetraenoyl-CoA. (9Z,12Z,15Z)-Octadecatrienoyl-CoA + 2 Ferrocytochrome b5 + Oxygen + 2 H+ <=> (6Z,9Z,12Z,15Z)-Octadecatetraenoyl-CoA + 2 Ferricytochrome b5 + 2 H2O (R07933, EC 1.14.19.3). Catalysed by acyl-CoA 6-desaturase (Delta-6 desaturase): FADS2.
- Oleoyl-CoA => (6Z,9Z)-Octadecadienoyl-CoA. Oleoyl-CoA + 2 Ferrocytochrome b5 + Oxygen + 2 H+ <=> (6Z,9Z)-Octadecadienoyl-CoA + 2 Ferricytochrome b5 + 2 H2O (R12167, EC 1.14.19.3). Catalysed by acyl-CoA 6-desaturase (Delta-6 desaturase): FADS2.
- L-Palmitoylcarnitine => Palmitoyl-CoA. Palmitoyl-CoA + L-Carnitine <=> CoA + L-Palmitoylcarnitine (R01923, EC 2.3.1.21). Catalysed by carnitine O-palmitoyltransferase 1, liver isoform: CPT1A (100446735); carnitine O-palmitoyltransferase 2: CPT2 (100442465); carnitine O-palmitoyltransferase 1, muscle isoform: CPT1B (100444942); carnitine O-palmitoyltransferase 1, brain isoform: CPT1C (100172407).
- (9Z,12Z,15Z,18Z,21Z)-Tetracosapentaenoyl-CoA => (6Z,9Z,12Z,15Z,18Z,21Z)-Tetracosahexaenoyl-CoA. (9Z,12Z,15Z,18Z,21Z)-Tetracosapentaenoyl-CoA + 2 Ferrocytochrome b5 + Oxygen + 2 H+ <=> (6Z,9Z,12Z,15Z,18Z,21Z)-Tetracosahexaenoyl-CoA + 2 Ferricytochrome b5 + 2 H2O (R11110, EC 1.14.19.3). Catalysed by acyl-CoA 6-desaturase (Delta-6 desaturase): FADS2.
- (9Z,12Z,15Z,18Z)-Tetracosatetraenoyl-CoA => (6Z,9Z,12Z,15Z,18Z)-Tetracosapentaenoyl-CoA. (9Z,12Z,15Z,18Z)-Tetracosatetraenoyl-CoA + 2 Ferrocytochrome b5 + Oxygen + 2 H+ <=> (6Z,9Z,12Z,15Z,18Z)-Tetracosapentaenoyl-CoA + 2 Ferricytochrome b5 + 2 H2O (R11111, EC 1.14.19.3). Catalysed by acyl-CoA 6-desaturase (Delta-6 desaturase): FADS2.
- Icosenoyl-CoA => (8Z,11Z)-Icosadienoyl-CoA. Icosenoyl-CoA + 2 Ferrocytochrome b5 + Oxygen + 2 H+ <=> (8Z,11Z)-Icosadienoyl-CoA + 2 Ferricytochrome b5 + 2 H2O (R12168, EC 1.14.19.3). Catalysed by acyl-CoA 6-desaturase (Delta-6 desaturase): FADS2.
- (8Z,11Z)-Icosadienoyl-CoA => (5Z,8Z,11Z)-Icosatrienoyl-CoA. (8Z,11Z)-Icosadienoyl-CoA + 2 Ferrocytochrome b5 + Oxygen + 2 H+ <=> (5Z,8Z,11Z)-Icosatrienoyl-CoA + 2 Ferricytochrome b5 + 2 H2O (R12169, EC 1.14.19.44). Catalysed by acyl-CoA (8-3)-desaturase (Delta-5 desaturase): FADS1 (100436159).
- (11Z,14Z,17Z)-Icosatrienoyl-CoA => (8Z,11Z,14Z,17Z)-Icosatetraenoyl-CoA. (11Z,14Z,17Z)-Icosatrienoyl-CoA + 2 Ferrocytochrome b5 + Oxygen + 2 H+ <=> (8Z,11Z,14Z,17Z)-Icosatetraenoyl-CoA + 2 Ferricytochrome b5 + 2 H2O (R12170, EC 1.14.19.3). Catalysed by acyl-CoA 6-desaturase (Delta-6 desaturase): FADS2.
- (8Z,11Z,14Z,17Z)-Icosatetraenoyl-CoA => (5Z,8Z,11Z,14Z,17Z)-Icosapentaenoyl-CoA. (8Z,11Z,14Z,17Z)-Icosatetraenoyl-CoA + 2 Ferrocytochrome b5 + Oxygen + 2 H+ <=> (5Z,8Z,11Z,14Z,17Z)-Icosapentaenoyl-CoA + 2 Ferricytochrome b5 + 2 H2O (R11060, EC 1.14.19.44). Catalysed by acyl-CoA (8-3)-desaturase (Delta-5 desaturase): FADS1.
- (11Z,14Z)-Icosadienoyl-CoA => 8,11,14-Eicosatrienoyl-CoA. (11Z,14Z)-Icosadienoyl-CoA + 2 Ferrocytochrome b5 + Oxygen + 2 H+ <=> 8,11,14-Eicosatrienoyl-CoA + 2 Ferricytochrome b5 + 2 H2O (R12171, EC 1.14.19.3). Catalysed by acyl-CoA 6-desaturase (Delta-6 desaturase): FADS2.
- 8,11,14-Eicosatrienoyl-CoA => Arachidonyl-CoA. 8,11,14-Eicosatrienoyl-CoA + 2 Ferrocytochrome b5 + Oxygen + 2 H+ <=> Arachidonyl-CoA + 2 Ferricytochrome b5 + 2 H2O (R11059, EC 1.14.19.44). Catalysed by acyl-CoA (8-3)-desaturase (Delta-5 desaturase): FADS1.
- Malonate => Malonyl-CoA. ATP + Malonate + CoA <=> AMP + Diphosphate + Malonyl-CoA (R12300, EC 6.2.1.76, 6.2.1.-). Catalysed by malonyl-CoA/methylmalonyl-CoA synthetase: ACSF3 (100459097).

## Other genes on the map
- ELOVL2 (100454419): very long chain fatty acid elongase 2 isoform X1 [K10205; EC 2.3.1.199]
- ELOVL5 (100174198): very long chain fatty acid elongase 5 [K10244; EC 2.3.1.199]
- ELOVL1 (100173790): very long chain fatty acid elongase 1 [K10247; EC 2.3.1.199]
- ELOVL3 (100461280): very long chain fatty acid elongase 3 [K10248; EC 2.3.1.199]
- ELOVL4 (100440564): very long chain fatty acid elongase 4 [K10249; EC 2.3.1.199]
- ELOVL7 (100460606): very long chain fatty acid elongase 7 isoform X2 [K10250; EC 2.3.1.199]
- HSD17B8 (100461538): estradiol 17-beta-dehydrogenase 8 isoform X2 [K13370; EC 1.1.1.62, 1.1.1.239]

## Modules complete in this genome
- beta-Oxidation, acyl-CoA synthesis (M00086)
- Fatty acid elongation in endoplasmic reticulum (M00415)
- Fatty acid biosynthesis, initiation (M00082)
- Fatty acid biosynthesis, elongation (M00083)
- Fatty acid elongation in mitochondria (M00085)
- beta-Oxidation (M00087)
- beta-Oxidation, peroxisome, VLCFA (M00861)
